Cardiolipin Biosynthesis CL(i-13:0/i-15:0/i-19:0/i-15:0) (SMP0058106, PW059031)

Organism: Homo sapiens
Category: Disease

Summary:
Cardiolipin (CL) is an important component of the inner mitochondrial membrane where it constitutes about 20% of the total lipid composition. It is essential for the optimal function of numerous enzymes that are involved in mitochondrial energy metabolism. (Wikipedia) Cardiolipin biosynthesis occurs mainly in the mitochondria, but there also exists an alternative synthesis route for CDP-diacylglycerol that takes place in the endoplasmic reticulum. This second route may supplement this pathway. All membrane-localized enzymes are coloured dark green in the image. First, dihydroxyacetone phosphate (or glycerone phosphate) from glycolysis is used by the cytosolic enzyme glycerol-3-phosphate dehydrogenase [NAD(+)] to synthesize sn-glycerol 3-phosphate. Second, the mitochondrial outer membrane enzyme glycerol-3-phosphate acyltransferase esterifies an acyl-group to the sn-1 position of sn-glycerol 3-phosphate to form 1-acyl-sn-glycerol 3-phosphate (lysophosphatidic acid or LPA). Third, the enzyme 1-acyl-sn-glycerol-3-phosphate acyltransferase converts LPA into phosphatidic acid (PA or 1,2-diacyl-sn-glycerol 3-phosphate) by esterifying an acyl-group to the sn-2 position of the glycerol backbone. PA is then transferred to the inner mitochondrial membrane to continue cardiolipin synthesis. Fourth, magnesium-dependent phosphatidate cytidylyltransferase catalyzes the conversion of PA into CDP-diacylglycerol. Fifth, CDP-diacylglycerol--glycerol-3-phosphate 3-phosphatidyltransferase synthesizes phosphatidylglycerophosphate (PGP). Sixth, phosphatidylglycerophosphatase and protein-tyrosine phosphatase dephosphorylates PGP to form phosphatidylglycerol (PG). Last, cardiolipin synthase catalyzes the synthesis of cardiolipin by transferring a phosphatidyl group from a second CDP-diacylglycerol to PG. It requires a divalent metal cation cofactor. Newly synthesized cardiolipins undergo remodeling, a process carried out by the enzyme tafazzin. A mutated tafazzin gene disrupts this post-synthetic remodeling and causes Barth syndrome (BTHS), an X-linked human disease (PMID: 16973164). BTHS patients seem to lack acyl specificity and consequently, many potential cardiolipin species can exist (PMID: 16226238).

Reactions:
1. NADH + Dihydroxyacetone phosphate + Hydrogen Ion => NAD + Glycerol 3-phosphate; catalysed by Glycerol-3-phosphate dehydrogenase [NAD(+)], cytoplasmic (GPD1)
2. Isotridecanoyl-CoA + Glycerol 3-phosphate => Coenzyme A + LPA(i-13:0/0:0); catalysed by Glycerol-3-phosphate acyltransferase 1, mitochondrial (GPAM)
3. LPA(i-13:0/0:0) + Isopentadecanoyl-CoA => Coenzyme A + PA(i-13:0/i-15:0); catalysed by 1-acyl-sn-glycerol-3-phosphate acyltransferase epsilon (AGPAT5)
4. PA(i-13:0/i-15:0) + Cytidine triphosphate => CDP-DG(i-13:0/i-15:0) + Pyrophosphate; catalysed by Phosphatidate cytidylyltransferase 2 (CDS2); EC 2.7.7.41
5. CDP-DG(i-13:0/i-15:0) + Glycerol 3-phosphate => Cytidine monophosphate + PGP(i-13:0/i-15:0); catalysed by CDP-diacylglycerol--glycerol-3-phosphate 3-phosphatidyltransferase, mitochondrial (PGS1); EC 2.7.8.5
6. Water + PGP(i-13:0/i-15:0) => PG(i-13:0/i-15:0) + Phosphate; catalysed by Phosphatidylglycerophosphatase and protein-tyrosine phosphatase 1 (PTPMT1)
7. PG(i-13:0/i-15:0) + CDP-DG(i-19:0/i-15:0) => CL(i-13:0/i-15:0/i-19:0/i-15:0) + Cytidine monophosphate; catalysed by Cardiolipin synthase (CRLS1)

Linked pathways:
Glycolysis via Dihydroxyacetone phosphate

Proteins:
Phosphatidate cytidylyltransferase 2 (CDS2, O95674); Cardiolipin synthase (CRLS1, Q9UJA2); CDP-diacylglycerol--glycerol-3-phosphate 3-phosphatidyltransferase, mitochondrial (PGS1, Q32NB8); Glycerol-3-phosphate acyltransferase 1, mitochondrial (GPAM, Q9HCL2); Glycerol-3-phosphate dehydrogenase [NAD(+)], cytoplasmic (GPD1, P21695); Phosphatidylglycerophosphatase and protein-tyrosine phosphatase 1 (PTPMT1, Q8WUK0); 1-acyl-sn-glycerol-3-phosphate acyltransferase epsilon (AGPAT5, Q9NUQ2)

Metabolites:
CDP-DG(i-13:0/i-15:0); CDP-DG(i-19:0/i-15:0); CL(i-13:0/i-15:0/i-19:0/i-15:0); Coenzyme A; Cytidine monophosphate; Cytidine triphosphate; Dihydroxyacetone phosphate; Glycerol 3-phosphate; Hydrogen Ion; Isopentadecanoyl-CoA; Isotridecanoyl-CoA; LPA(i-13:0/0:0); NAD; NADH; PA(i-13:0/i-15:0); PG(i-13:0/i-15:0); PGP(i-13:0/i-15:0); Phosphate; Pyrophosphate; Water

References:
PMID 16678169, PMID 21173190, PMID 22409430, PMID 18238778, PMID 16460752, PMID 24549054, PMID 7772607, PMID 14702039, PMID 17974005